One subsystem of Roseibacterium-elongatum (paromita98/RECONSTRUCTION-OF-GENOME-SCALE-METABOLIC-MODEL), a genome-scale metabolic model of Roseicyclus elongatus: 8 reactions and 1 gene.

1. lycopene hydro-lyase (1-hydroxy-1,2-dihydrolycopene-forming), EC 4.2.1.131
   H2O + gamma-Carotene -> 1'-Hydroxy-gamma-carotene  (cytosol)
   Genes: NZ_CP004372_1_1062845_1062018

2. lycopene hydro-lyase (1-hydroxy-1,2-dihydrolycopene-forming), EC 4.2.1.131
   H2O + Lycopene -> Rhodopin  (cytosol)
   Genes: NZ_CP004372_1_1062845_1062018

3. lycopene hydro-lyase (1-hydroxy-1,2-dihydrolycopene-forming), EC 4.2.1.131
   H2O + Anhydrorhodovibrin <-> Rhodovibrin  (cytosol)
   Genes: NZ_CP004372_1_1062845_1062018

4. lycopene hydro-lyase (1-hydroxy-1,2-dihydrolycopene-forming), EC 4.2.1.131
   H2O + 3,4-Dihydroanhydrorhodovibrin <-> 3',4'-Dihydrorhodovibrin  (cytosol)
   Genes: NZ_CP004372_1_1062845_1062018

5. lycopene hydro-lyase (1-hydroxy-1,2-dihydrolycopene-forming), EC 4.2.1.131
   H2O + Neurosporene -> Chloroxanthin  (cytosol)
   Genes: NZ_CP004372_1_1062845_1062018

6. lycopene hydro-lyase (1-hydroxy-1,2-dihydrolycopene-forming), EC 4.2.1.131
   H2O + Spheroidene <-> Hydroxyspheroidene  (cytosol)
   Genes: NZ_CP004372_1_1062845_1062018

7. lycopene hydro-lyase (1-hydroxy-1,2-dihydrolycopene-forming), EC 4.2.1.131
   H2O + Spheroidenone <-> Hydroxyspheroidenone  (cytosol)
   Genes: NZ_CP004372_1_1062845_1062018

8. lycopene hydro-lyase (1-hydroxy-1,2-dihydrolycopene-forming), EC 4.2.1.131
   H2O + Chlorobactene -> Hydroxychlorobactene  (cytosol)
   Genes: NZ_CP004372_1_1062845_1062018

Subsystem: myxol-2' fucoside biosynthesis